One subsystem of AGORA 1.03 Streptococcus parauberis KCTC 11537, a genome-scale metabolic model of Streptococcus parauberis KCTC 11537: 4 reactions and 2 genes.

reaction | equation | compartment | EC | gene rule | PMID
Dimethylallyltranstransferase | Dimethylallyl diphosphate + Isopentenyl diphosphate => Geranyl diphosphate + Diphosphate | cytosol | 2.5.1.1 | g.3766.peg.325 and g.3766.peg.325 and unknown gene and g.3766.peg.325 | -
Geranyltranstransferase | Geranyl diphosphate + Isopentenyl diphosphate => Farnesyl diphosphate + Diphosphate | cytosol | 2.5.1.10 | (g.3766.peg.325 and g.3766.peg.325 and g.3766.peg.325 and unknown gene) or g.3766.peg.325 | -
Farnesyltranstransferase | Farnesyl diphosphate + Isopentenyl diphosphate => 2-trans,6-trans,10-trans-geranylgeranyl diphosphate(3-) + Diphosphate | cytosol | 2.5.1.29 | g.3766.peg.325 | -
Farnesyltranstransferase (Trans, Trans, Cis-Geranylgeranyl Diphosphate-Generating) | Farnesyl diphosphate + Isopentenyl diphosphate => Diphosphate + trans,trans,cis-Geranylgeranyl diphosphate | cytosol | 2.5.1.- | g.3766.peg.413 | -

Genes: g.3766.peg.325, g.3766.peg.413

Subsystem: Cholesterol metabolism